Pathway: Homologous recombination - Pseudomonas aeruginosa RP73
KEGG pathway prp03440
Organism: Pseudomonas aeruginosa RP73 (Prokaryotes > Bacteria > other Gammaproteobacteria > Pseudomonas)
The steps and any description are KEGG's general ones. This genome's genes are matched to them by orthology.
Class: Genetic Information Processing > Replication and repair

Homologous recombination (HR) is essential for the accurate repair of DNA double-strand breaks (DSBs), potentially lethal lesions. HR takes place in the late S-G2 phase of the cell cycle and involves the generation of a single-stranded region of DNA, followed by strand invasion, formation of a Holliday junction, DNA synthesis using the intact strand as a template, branch migration and resolution. It is investigated that RecA/Rad51 family proteins play a central role. The breast cancer susceptibility protein Brca2 and the RecQ helicase BLM (Bloom syndrome mutated) are tumor suppressors that maintain genome integrity, at least in part, through HR.

Genes:
M062_19695: ssDNA exonuclease RecJ [K07462; EC 3.1.-.-]
M062_05255: single-stranded DNA-binding protein [K03111]
M062_22290: single-stranded DNA-binding protein [K03111]
M062_03750: DNA repair protein RecO [K03584]
recR (M062_08195): recombinase RecR [K06187]
recA (M062_19145): recombinase RecA [K03553]
M062_28930: DNA polymerase I [K02335; EC 2.7.7.7]
ruvA (M062_04750): Holliday junction DNA helicase RuvA [K03550]
ruvB (M062_04755): Holliday junction DNA helicase RuvB [K03551; EC 5.6.2.4]
M062_04745: crossover junction endodeoxyribonuclease RuvC [K01159; EC 3.1.21.10]
M062_28150: ATP-dependent DNA helicase RecG [K03655; EC 5.6.2.4]
M062_22595: exodeoxyribonuclease V subunit beta [K03582; EC 3.1.11.5]
M062_22600: exodeoxyribonuclease V subunit gamma [K03583; EC 3.1.11.5]
M062_22590: exodeoxyribonuclease V subunit alpha [K03581; EC 3.1.11.5]
dnaE (M062_19260): DNA polymerase III subunit alpha [K02337; EC 2.7.7.7]
M062_00010: DNA polymerase III subunit beta [K02338; EC 2.7.7.7]
M062_08185: DNA polymerase III subunit gamma/tau [K02343; EC 2.7.7.7]
M062_21080: DNA polymerase III subunit delta [K02340; EC 2.7.7.7]
M062_15850: DNA polymerase III subunit delta' [K02341; EC 2.7.7.7]
M062_17250: DNA polymerase III subunit epsilon [K02342; EC 2.7.7.7]
M062_09500: DNA polymerase III subunit epsilon [K02342; EC 2.7.7.7]
M062_20270: DNA polymerase III subunit chi [K02339; EC 2.7.7.7]
M062_26610: primosome assembly protein PriA [K04066; EC 5.6.2.4]
M062_14460: histidine kinase [K04067]
